# Fatty acid metabolism - Leptolyngbya sp. 15MV
KEGG pathway lepv01212
Organism: Leptolyngbya sp. 15MV (Prokaryotes > Bacteria > Cyanobacteriota > Leptolyngbya)
Projected from a reference pathway through KEGG orthologs, so not all of it need apply to this organism.
Only part of this genome's gene assignments is listed here.
Class: Pathway map

Fatty acid biosynthesis, elongation (module M00083, complete in this genome)
(1) Acetyl-[acyl-carrier protein] + Malonyl-[acyl-carrier protein] => Acetoacetyl-[acp]. Reaction R04355.
(2) Acetoacetyl-[acp] => (3R)-3-Hydroxybutanoyl-[acyl-carrier protein]. (3R)-3-Hydroxybutanoyl-[acyl-carrier protein] + NADP+ <=> Acetoacetyl-[acp] + NADPH + H+ (R04533, EC 1.1.1.100). Catalysed by 3-oxoacyl-[acyl-carrier protein] reductase: J4558_11470.
(3) (3R)-3-Hydroxybutanoyl-[acyl-carrier protein] => But-2-enoyl-[acyl-carrier protein]. Reaction R04428.
(4) But-2-enoyl-[acyl-carrier protein] => Butyryl-[acp]. Butyryl-[acp] + NAD+ <=> But-2-enoyl-[acyl-carrier protein] + NADH + H+ (R04429, EC 1.3.1.9). Catalysed by enoyl-[acyl-carrier protein] reductase I: fabI (J4558_00300). Alternatively: Butyryl-[acp] + NADP+ <=> But-2-enoyl-[acyl-carrier protein] + NADPH + H+ (R04430, EC 1.3.1.10). Catalysed by enoyl-[acyl-carrier protein] reductase I: fabI.
(5) Butyryl-[acp] + Malonyl-[acyl-carrier protein] => 3-Oxohexanoyl-[acp]. Reaction R04952.
(6) 3-Oxohexanoyl-[acp] => (3R)-3-Hydroxyhexanoyl-[acyl-carrier protein]. (3R)-3-Hydroxyhexanoyl-[acyl-carrier protein] + NADP+ <=> 3-Oxohexanoyl-[acp] + NADPH + H+ (R04953, EC 1.1.1.100). Catalysed by 3-oxoacyl-[acyl-carrier protein] reductase: J4558_11470.
(7) (3R)-3-Hydroxyhexanoyl-[acyl-carrier protein] => trans-Hex-2-enoyl-[acp]. Reaction R04954.
(8) trans-Hex-2-enoyl-[acp] => Hexanoyl-[acp]. Hexanoyl-[acp] + NAD+ <=> trans-Hex-2-enoyl-[acp] + NADH + H+ (R04955, EC 1.3.1.9). Catalysed by enoyl-[acyl-carrier protein] reductase I: fabI. Alternatively: Hexanoyl-[acp] + NADP+ <=> trans-Hex-2-enoyl-[acp] + NADPH + H+ (R04956, EC 1.3.1.10). Catalysed by enoyl-[acyl-carrier protein] reductase I: fabI.
(9) Hexanoyl-[acp] + Malonyl-[acyl-carrier protein] => 3-Oxooctanoyl-[acp]. Reaction R04957.
(10) 3-Oxooctanoyl-[acp] => (3R)-3-Hydroxyoctanoyl-[acyl-carrier protein]. (3R)-3-Hydroxyoctanoyl-[acyl-carrier protein] + NADP+ <=> 3-Oxooctanoyl-[acp] + NADPH + H+ (R04536, EC 1.1.1.100). Catalysed by 3-oxoacyl-[acyl-carrier protein] reductase: J4558_11470.
(11) (3R)-3-Hydroxyoctanoyl-[acyl-carrier protein] => trans-Oct-2-enoyl-[acp]. Reaction R04537.
(12) trans-Oct-2-enoyl-[acp] => Octanoyl-[acp]. Octanoyl-[acp] + NAD+ <=> trans-Oct-2-enoyl-[acp] + NADH + H+ (R04958, EC 1.3.1.9). Catalysed by enoyl-[acyl-carrier protein] reductase I: fabI. Alternatively: Octanoyl-[acp] + NADP+ <=> trans-Oct-2-enoyl-[acp] + NADPH + H+ (R04959, EC 1.3.1.10). Catalysed by enoyl-[acyl-carrier protein] reductase I: fabI.
(13) Octanoyl-[acp] + Malonyl-[acyl-carrier protein] => 3-Oxodecanoyl-[acp]. Reaction R04960.
(14) 3-Oxodecanoyl-[acp] => (3R)-3-Hydroxydecanoyl-[acyl-carrier protein]. (3R)-3-Hydroxydecanoyl-[acyl-carrier protein] + NADP+ <=> 3-Oxodecanoyl-[acp] + NADPH (R04534, EC 1.1.1.100). Catalysed by 3-oxoacyl-[acyl-carrier protein] reductase: J4558_11470.
(15) (3R)-3-Hydroxydecanoyl-[acyl-carrier protein] => trans-Dec-2-enoyl-[acp]. Reaction R04535.
(16) trans-Dec-2-enoyl-[acp] => Decanoyl-[acp]. Decanoyl-[acp] + NAD+ <=> trans-Dec-2-enoyl-[acp] + NADH + H+ (R04961, EC 1.3.1.9). Catalysed by enoyl-[acyl-carrier protein] reductase I: fabI. Alternatively: Decanoyl-[acp] + NADP+ <=> trans-Dec-2-enoyl-[acp] + NADPH + H+ (R04962, EC 1.3.1.10). Catalysed by enoyl-[acyl-carrier protein] reductase I: fabI.
(17) Decanoyl-[acp] + Malonyl-[acyl-carrier protein] => 3-Oxododecanoyl-[acp]. Reaction R04963.
(18) 3-Oxododecanoyl-[acp] => (3R)-3-Hydroxydodecanoyl-[acyl-carrier protein]. (3R)-3-Hydroxydodecanoyl-[acyl-carrier protein] + NADP+ <=> 3-Oxododecanoyl-[acp] + NADPH + H+ (R04964, EC 1.1.1.100). Catalysed by 3-oxoacyl-[acyl-carrier protein] reductase: J4558_11470.
(19) (3R)-3-Hydroxydodecanoyl-[acyl-carrier protein] => trans-Dodec-2-enoyl-[acp]. Reaction R04965.
(20) trans-Dodec-2-enoyl-[acp] => Dodecanoyl-[acyl-carrier protein]. Dodecanoyl-[acyl-carrier protein] + NAD+ <=> trans-Dodec-2-enoyl-[acp] + NADH + H+ (R04724, EC 1.3.1.9). Catalysed by enoyl-[acyl-carrier protein] reductase I: fabI. Alternatively: Dodecanoyl-[acyl-carrier protein] + NADP+ <=> trans-Dodec-2-enoyl-[acp] + NADPH + H+ (R04725, EC 1.3.1.10). Catalysed by enoyl-[acyl-carrier protein] reductase I: fabI.
(21) Dodecanoyl-[acyl-carrier protein] + Malonyl-[acyl-carrier protein] => 3-Oxotetradecanoyl-[acp]. Reaction R04726.
(22) 3-Oxotetradecanoyl-[acp] => (3R)-3-Hydroxytetradecanoyl-[acyl-carrier protein]. (3R)-3-Hydroxytetradecanoyl-[acyl-carrier protein] + NADP+ <=> 3-Oxotetradecanoyl-[acp] + NADPH + H+ (R04566, EC 1.1.1.100). Catalysed by 3-oxoacyl-[acyl-carrier protein] reductase: J4558_11470.
(23) (3R)-3-Hydroxytetradecanoyl-[acyl-carrier protein] => trans-Tetradec-2-enoyl-[acp]. Reaction R04568.
(24) trans-Tetradec-2-enoyl-[acp] => Tetradecanoyl-[acp]. Tetradecanoyl-[acp] + NAD+ <=> trans-Tetradec-2-enoyl-[acp] + NADH + H+ (R04966, EC 1.3.1.9). Catalysed by enoyl-[acyl-carrier protein] reductase I: fabI. Alternatively: Tetradecanoyl-[acp] + NADP+ <=> trans-Tetradec-2-enoyl-[acp] + NADPH + H+ (R04967, EC 1.3.1.10). Catalysed by enoyl-[acyl-carrier protein] reductase I: fabI.
(25) Tetradecanoyl-[acp] + Malonyl-[acyl-carrier protein] => 3-Oxohexadecanoyl-[acp]. Reaction R04968.
(26) 3-Oxohexadecanoyl-[acp] => (3R)-3-Hydroxypalmitoyl-[acyl-carrier protein]. (3R)-3-Hydroxypalmitoyl-[acyl-carrier protein] + NADP+ <=> 3-Oxohexadecanoyl-[acp] + NADPH + H+ (R04543, EC 1.1.1.100). Catalysed by 3-oxoacyl-[acyl-carrier protein] reductase: J4558_11470.
(27) (3R)-3-Hydroxypalmitoyl-[acyl-carrier protein] => trans-Hexadec-2-enoyl-[acp]. Reaction R04544.
(28) trans-Hexadec-2-enoyl-[acp] => Hexadecanoyl-[acp]. Hexadecanoyl-[acp] + NAD+ <=> trans-Hexadec-2-enoyl-[acp] + NADH + H+ (R04969, EC 1.3.1.9). Catalysed by enoyl-[acyl-carrier protein] reductase I: fabI. Alternatively: Hexadecanoyl-[acp] + NADP+ <=> trans-Hexadec-2-enoyl-[acp] + NADPH + H+ (R04970, EC 1.3.1.10). Catalysed by enoyl-[acyl-carrier protein] reductase I: fabI.

Further reactions
  Palmitoyl-CoA => trans-Hexadec-2-enoyl-CoA. Palmitoyl-CoA + FAD <=> trans-Hexadec-2-enoyl-CoA + FADH2 (R01279, EC 1.3.8.7). Catalysed by acyl-CoA dehydrogenase: J4558_02530, J4558_05035.
  trans-Hexadec-2-enoyl-CoA <=> (S)-3-Hydroxyhexadecanoyl-CoA. (S)-3-Hydroxyhexadecanoyl-CoA <=> trans-Hexadec-2-enoyl-CoA + H2O (R04738, EC 4.2.1.17). Catalysed by enoyl-CoA hydratase: J4558_25250.
  Tetradecanoyl-CoA => trans-Tetradec-2-enoyl-CoA. Tetradecanoyl-CoA + FAD <=> trans-Tetradec-2-enoyl-CoA + FADH2 (R03990, EC 1.3.8.7). Catalysed by acyl-CoA dehydrogenase: J4558_02530, J4558_05035.
  trans-Tetradec-2-enoyl-CoA <=> (S)-3-Hydroxytetradecanoyl-CoA. (S)-3-Hydroxytetradecanoyl-CoA <=> trans-Tetradec-2-enoyl-CoA + H2O (R04740, EC 4.2.1.17). Catalysed by enoyl-CoA hydratase: J4558_25250.
  Lauroyl-CoA => 2-trans-Dodecenoyl-CoA. Lauroyl-CoA + FAD <=> 2-trans-Dodecenoyl-CoA + FADH2 (R03857, EC 1.3.8.7). Catalysed by acyl-CoA dehydrogenase: J4558_02530, J4558_05035.
  2-trans-Dodecenoyl-CoA <=> (S)-3-Hydroxydodecanoyl-CoA. (S)-3-Hydroxydodecanoyl-CoA <=> 2-trans-Dodecenoyl-CoA + H2O (R04170, EC 4.2.1.17). Catalysed by enoyl-CoA hydratase: J4558_25250.
  Decanoyl-CoA => trans-Dec-2-enoyl-CoA. Decanoyl-CoA + FAD <=> trans-Dec-2-enoyl-CoA + FADH2 (R04754, EC 1.3.8.7). Catalysed by acyl-CoA dehydrogenase: J4558_02530, J4558_05035.
  trans-Dec-2-enoyl-CoA <=> (S)-Hydroxydecanoyl-CoA. (S)-Hydroxydecanoyl-CoA <=> trans-Dec-2-enoyl-CoA + H2O (R04744, EC 4.2.1.17). Catalysed by enoyl-CoA hydratase: J4558_25250.
  Octanoyl-CoA => trans-Oct-2-enoyl-CoA. Octanoyl-CoA + FAD <=> trans-Oct-2-enoyl-CoA + FADH2 (R03777, EC 1.3.8.7). Catalysed by acyl-CoA dehydrogenase: J4558_02530, J4558_05035.
  trans-Oct-2-enoyl-CoA <=> (S)-3-Hydroxyoctanoyl-CoA. (S)-3-Hydroxyoctanoyl-CoA <=> trans-Oct-2-enoyl-CoA + H2O (R04746, EC 4.2.1.17). Catalysed by enoyl-CoA hydratase: J4558_25250.
  Hexanoyl-CoA => trans-Hex-2-enoyl-CoA. Hexanoyl-CoA + FAD <=> trans-Hex-2-enoyl-CoA + FADH2 (R04751, EC 1.3.8.7). Catalysed by acyl-CoA dehydrogenase: J4558_02530, J4558_05035.
  trans-Hex-2-enoyl-CoA <=> (S)-Hydroxyhexanoyl-CoA. (S)-Hydroxyhexanoyl-CoA <=> trans-Hex-2-enoyl-CoA + H2O (R04749, EC 4.2.1.17). Catalysed by enoyl-CoA hydratase: J4558_25250.
  3-Oxohexanoyl-CoA <=> Butanoyl-CoA + Acetyl-CoA. Acetyl-CoA + Butanoyl-CoA <=> CoA + 3-Oxohexanoyl-CoA (R01177, EC 2.3.1.9). Catalysed by acetyl-CoA C-acetyltransferase: J4558_02650, J4558_07800.
  Butanoyl-CoA <=> Crotonoyl-CoA. Butanoyl-CoA + FAD <=> FADH2 + Crotonoyl-CoA (R01175, EC 1.3.8.7). Catalysed by acyl-CoA dehydrogenase: J4558_02530, J4558_05035.
  Crotonoyl-CoA <=> (S)-3-Hydroxybutanoyl-CoA. (S)-3-Hydroxybutanoyl-CoA <=> Crotonoyl-CoA + H2O (R03026, EC 4.2.1.17). Catalysed by enoyl-CoA hydratase: J4558_25250.
  Acetoacetyl-CoA <=> Acetyl-CoA. 2 Acetyl-CoA <=> CoA + Acetoacetyl-CoA (R00238, EC 2.3.1.9). Catalysed by acetyl-CoA C-acetyltransferase: J4558_02650, J4558_07800.
  Acetyl-CoA => Malonyl-CoA. ATP + Acetyl-CoA + HCO3- <=> ADP + Orthophosphate + Malonyl-CoA (R00742, EC 6.4.1.2). Catalysed by acetyl-CoA carboxylase biotin carboxyl carrier protein: accB (J4558_12535).
  3-Oxostearoyl-[acp] => (3R)-3-Hydroxyoctadecanoyl-[acyl-carrier protein]. 3-Oxostearoyl-[acp] + NADPH + H+ <=> (3R)-3-Hydroxyoctadecanoyl-[acyl-carrier protein] + NADP+ (R07763, EC 1.1.1.100). Catalysed by 3-oxoacyl-[acyl-carrier protein] reductase: J4558_11470.
  (2E)-Octadecenoyl-[acp] => Octadecanoyl-[acyl-carrier protein]. (2E)-Octadecenoyl-[acp] + NADH + H+ <=> Octadecanoyl-[acyl-carrier protein] + NAD+ (R07765, EC 1.3.1.9). Catalysed by enoyl-[acyl-carrier protein] reductase I: fabI.

Modules complete in this genome
  Fatty acid biosynthesis, elongation (M00083)
